Cardiolipin Biosynthesis CL(i-12:0/i-15:0/20:0/25:0) (PW412455)

Organism: Homo sapiens
Category: Metabolic

Summary
Cardiolipin (CL) is an important component of the inner mitochondrial membrane where it constitutes about 20% of the total lipid composition. It is essential for the optimal function of numerous enzymes that are involved in mitochondrial energy metabolism (Wikipedia). Cardiolipin biosynthesis occurs mainly in the mitochondria, but there also exists an alternative synthesis route for CDP-diacylglycerol that takes place in the endoplasmic reticulum. This second route may supplement this pathway. All membrane-localized enzymes are coloured dark green in the image. First, dihydroxyacetone phosphate (or glycerone phosphate) from glycolysis is used by the cytosolic enzyme glycerol-3-phosphate dehydrogenase [NAD(+)] to synthesize sn-glycerol 3-phosphate. Second, the mitochondrial outer membrane enzyme glycerol-3-phosphate acyltransferase esterifies an acyl-group to the sn-1 position of sn-glycerol 3-phosphate to form 1-acyl-sn-glycerol 3-phosphate (lysophosphatidic acid or LPA). Third, the enzyme 1-acyl-sn-glycerol-3-phosphate acyltransferase converts LPA into phosphatidic acid (PA or 1,2-diacyl-sn-glycerol 3-phosphate) by esterifying an acyl-group to the sn-2 position of the glycerol backbone. PA is then transferred to the inner mitochondrial membrane to continue cardiolipin synthesis. Fourth, magnesium-dependent phosphatidate cytidylyltransferase catalyzes the conversion of PA into CDP-diacylglycerol. Fifth, CDP-diacylglycerol--glycerol-3-phosphate 3-phosphatidyltransferase synthesizes phosphatidylglycerophosphate (PGP). Sixth, phosphatidylglycerophosphatase and protein-tyrosine phosphatase dephosphorylates PGP to form phosphatidylglycerol (PG). Last, cardiolipin synthase catalyzes the synthesis of cardiolipin by transferring a phosphatidyl group from a second CDP-diacylglycerol to PG. It requires a divalent metal cation cofactor.

Reactions among these elements
1. Dihydroxyacetone phosphate + NADH => Glycerol 3-phosphate + NAD; enzyme: Glycerol-3-phosphate dehydrogenase [NAD(+)], cytoplasmic (GPD1)
2. Isododecanoyl-CoA + Glycerol 3-phosphate => Coenzyme A + LysoPA(i-12:0/0:0); enzyme: Glycerol-3-phosphate acyltransferase (GPAM)
3. LysoPA(i-12:0/0:0) + Isopentadecanoyl-CoA => PA(i-12:0/i-15:0) + Coenzyme A; enzyme: 1-Acyl-sn-glycerol-3-phosphate acyltransferase epsilon (AGPAT5)
4. Cytidine triphosphate + PA(i-12:0/i-15:0) => Pyrophosphate + CDP-DG(i-12:0/i-15:0); enzyme: Phosphatidate cytidylyltransferase 2 (CDS2)
5. CDP-DG(i-12:0/i-15:0) + Glycerol 3-phosphate => PGP(i-12:0/i-15:0) + Cytidine monophosphate; enzyme: CDP-diacylglycerol--glycerol-3-phosphate 3-phosphatidyltransferase, mitochondrial (PGS1)

Proteins
Glycerol-3-phosphate dehydrogenase [NAD(+)], cytoplasmic (GPD1, P21695); 1-Acyl-sn-glycerol-3-phosphate acyltransferase epsilon (AGPAT5, Q9NUQ2); Phosphatidate cytidylyltransferase 2 (CDS2, O95674); CDP-diacylglycerol--glycerol-3-phosphate 3-phosphatidyltransferase, mitochondrial (PGS1, Q32NB8); Phosphatidylglycerophosphatase and protein-tyrosine phosphatase 1 (PTPMT1, Q8WUK0); Cardiolipin synthase (CRLS1, Q9UJA2); Glycerol-3-phosphate acyltransferase

Genes in the diagram
GPAM

Metabolites
CDP-DG(20:0/25:0); CDP-DG(i-12:0/i-15:0); Coenzyme A; Cytidine monophosphate; Cytidine triphosphate; Dihydroxyacetone phosphate; Glycerol 3-phosphate; Hydrogen Ion; Isododecanoyl-CoA; Isopentadecanoyl-CoA; LysoPA(i-12:0/0:0); NAD; NADH; PA(i-12:0/i-15:0); PG(16:0/16:0); PGP(i-12:0/i-15:0); Phosphate; Pyrophosphate; Water

References
PMID 16678169, PMID 21173190, PMID 22409430, PMID 16460752